beta-Alanine metabolism in Eggerthella sp. CAG:368 (metagenomic species pangenome msp_1125)
Subsystem of Gut microbiome atlas model msp_1125, a genome-scale metabolic model of Eggerthella sp. CAG:368 (metagenomic species pangenome msp_1125). It holds 5 reactions.
The model file names no subsystems; reactions are grouped by the subsystem or pathway that their identifiers have in BiGG, VMH, KEGG or MetaCyc, so a group may be only a fragment of its pathway.

- L-Aspartate + H+ → CO2 + beta-Alanine in the cytosol. L-Aspartate 1-carboxy-lyase (EC 4.1.1.11, 4.1.1.15), no gene assigned.
- ATP + beta-Alanine + Pantoate → PPi + AMP + PAN in the cytosol. (R)-Pantoate:beta-alanine ligase (AMP-forming) (EC 6.3.2.1), no gene assigned.
- H2O + NAD + 3-Aminopropanal → NADH + 2 H+ + beta-Alanine in the cytosol. beta-Aminopropion aldehyde:NAD+ oxidoreductase (EC 1.2.1.3), no gene assigned.
- 3-Hydroxypropanoyl-CoA ⇌ H2O + Acrylyl-CoA in the cytosol. 3-Hydroxypropionyl-CoA hydro-lyase (EC 4.2.1.17), no gene assigned.
- Acrylyl-CoA + FADH2 → FAD + Propionyl-CoA in the cytosol. Propanoyl-CoA:(acceptor) 2,3-oxidoreductase (EC 1.3.99.3), no gene assigned.